Path2Models BMID000000141226: Glycolysis / Gluconeogenesis
Organism: Desulfovibrio aespoeensis (strain ATCC 700646 / DSM 10631 / Aspo-2)
35 reactions and 90 genes.
The model assigns no subsystems; reactions are grouped by the KEGG pathway of their KEGG reaction, so a group may be only a fragment of its pathway. Arrows are two-way because the pipeline did not curate directions.

1. D-fructose-1,6-bisphosphate D-glyceraldehyde-3-phosphate-lyase (glycerone-phosphate-forming), EC 4.1.2.13
   D-fructofuranose 1,6-bisphosphate(4-) <=> D-glyceraldehyde 3-phosphate + glycerone phosphate  (intracellular)
   Genes: Daes_0207 or Daes_0956 or Daes_2038 or Daes_2551 or MetaCyc_GH9Z_207_MONOMER or MetaCyc_GH9Z_972_MONOMER or MetaCyc_GH9Z_2083_MONOMER or MetaCyc_GH9Z_2604_MONOMER

2. D-glyceraldehyde-3-phosphate:NAD+ oxidoreductase (phosphorylating), EC 1.2.1.12, 1.2.1.13, 1.2.1.59
   H(+) + NADH(2-) + 3-phosphonato-D-glyceroyl phosphate(4-) <=> D-glyceraldehyde 3-phosphate + NAD(+) + phosphate  (intracellular)
   Genes: Daes_1746 or Daes_2549 or MetaCyc_GH9Z_1778_MONOMER or MetaCyc_GH9Z_2602_MONOMER

3. D-glyceraldehyde-3-phosphate aldose-ketose-isomerase, EC 5.3.1.1
   glycerone phosphate <=> D-glyceraldehyde 3-phosphate  (intracellular)
   Genes: Daes_1557 or MetaCyc_GH9Z_1585_MONOMER

4. D-glyceraldehyde-3-phosphate:ferredoxin oxidoreductase, EC 1.2.7.5, 1.2.7.6
   2 H(+) + 3-phospho-D-glycerate + 2 reduced ferredoxin <=> 2 oxidized ferredoxin + H2O + D-glyceraldehyde 3-phosphate  (intracellular)
   Genes: Daes_1327 or Daes_2605 or Daes_3267

5. D-glyceraldehyde-3-phosphate:NADP+ oxidoreductase (phosphorylating), EC 1.2.1.13, 1.2.1.59
   H(+) + 3-phosphonato-D-glyceroyl phosphate(4-) + NADPH <=> NADP(+) + D-glyceraldehyde 3-phosphate + phosphate  (intracellular)
   Genes: Daes_1746 or Daes_2549 or MetaCyc_GH9Z_1778_MONOMER

6. D-glyceraldehyde 3-phosphate:NADP+ oxidoreductase, EC 1.2.1.9
   H2O + NADP(+) + D-glyceraldehyde 3-phosphate <=> 2 H(+) + 3-phospho-D-glycerate + NADPH  (intracellular)
   Genes: Daes_1327 or Daes_2605 or Daes_3267

7. 2-Phospho-D-glycerate 2,3-phosphomutase, EC 5.4.2.1, 5.4.2.4
   3-phospho-D-glycerate <=> 2-phospho-D-glycerate  (intracellular)
   Genes: Daes_1438 or Daes_1795 or Daes_1921 or Daes_2336 or Daes_2718 or Daes_3314 or MetaCyc_GH9Z_1818_MONOMER or MetaCyc_GH9Z_2772_MONOMER or MetaCyc_GH9Z_3376_MONOMER or MetaCyc_GH9Z_1465_MONOMER or MetaCyc_GH9Z_1827_MONOMER or MetaCyc_GH9Z_2389_MONOMER

8. 2-phospho-D-glycerate hydro-lyase (phosphoenolpyruvate-forming), EC 4.2.1.11
   H2O + phosphoenolpyruvate <=> 2-phospho-D-glycerate  (intracellular)
   Genes: Daes_0502 or MetaCyc_GH9Z_506_MONOMER

9. ATP:3-phospho-D-glycerate 1-phosphotransferase, EC 2.7.2.3
   3-phosphonato-D-glyceroyl phosphate(4-) + ADP <=> 3-phospho-D-glycerate + ATP  (intracellular)
   Genes: Daes_1558 or Daes_2553 or MetaCyc_GH9Z_1586_MONOMER or MetaCyc_GH9Z_2606_MONOMER

10. pyruvate:ferredoxin 2-oxidoreductase (CoA-acetylating), EC 1.2.7.-, 1.2.7.1
   H(+) + CO(2) + reduced ferredoxin + acetyl-CoA(4-) <=> CoA + oxidized ferredoxin + pyruvate  (intracellular)
   Genes: Daes_2165 or Daes_1068 or Daes_1384 or MetaCyc_GH9Z_1084_MONOMER or MetaCyc_GH9Z_1410_MONOMER

11. ATP:pyruvate 2-O-phosphotransferase, EC 2.7.1.40
   pyruvate + ATP <=> H(+) + ADP + phosphoenolpyruvate  (intracellular)
   Genes: Daes_2552 or Daes_2770 or Daes_1508 or Daes_0119 or Daes_0128 or Daes_1012 or Daes_1192 or Daes_1679 or MetaCyc_GH9Z_2605_MONOMER or MetaCyc_GH9Z_2826_MONOMER

12. pyruvate:thiamin diphosphate acetaldehydetransferase (decarboxylating), EC 1.2.4.1, 2.2.1.6, 4.1.1.1
   H(+) + H(+) + pyruvate + Thiamine diphosphate <=> CO(2) + 2-Hydroxyethyl-ThPP  (intracellular)
   Genes: Daes_0042 or Daes_1695 or Daes_1696 or Daes_1774 or Daes_1775 or Daes_2165

13. R03270, EC 1.2.4.1
   H(+) + [Dihydrolipoyllysine-residue acetyltransferase] S-acetyldihydrolipoyllysine + Thiamine diphosphate <=> 2-Hydroxyethyl-ThPP + Enzyme N6-(lipoyl)lysine  (intracellular)
   Genes: Daes_2165

14. enzyme N6-(dihydrolipoyl)lysine:NAD+ oxidoreductase, EC 1.8.1.4
   H(+) + NADH(2-) + Enzyme N6-(lipoyl)lysine <=> dihydrolipoylprotein + NAD(+)  (intracellular)
   Genes: Daes_2165 or Daes_1447 or Daes_1448 or Daes_2087 or Daes_2088 or Daes_2089 or Daes_2090 or Daes_3334 or Daes_3335 or Daes_3336 or Daes_3337

15. acetyl-CoA:enzyme N6-(dihydrolipoyl)lysine S-acetyltransferase, EC 2.3.1.12
   dihydrolipoylprotein + acetyl-CoA(4-) <=> CoA + [Dihydrolipoyllysine-residue acetyltransferase] S-acetyldihydrolipoyllysine  (intracellular)
   Genes: Daes_2165

16. ethanol:NAD+ oxidoreductase, EC 1.1.1.1, 1.1.1.6, 1.1.1.71, 1.1.1.78
   H(+) + NADH(2-) + acetaldehyde <=> ethanol + NAD(+)  (intracellular)

17. Acetaldehyde:NAD+ oxidoreductase, EC 1.17.1.4, 1.2.1.18, 1.2.1.19, 1.2.1.21, 1.2.1.22, 1.2.1.24, 1.2.1.28, 1.2.1.3, 1.2.1.31, 1.2.1.32, 1.2.1.36, 1.2.1.39, 1.2.1.41, 1.2.1.46, 1.2.1.47, 1.2.1.48, 1.2.1.5, 1.2.1.69, 1.2.1.8, 1.5.1.12
   H2O + acetaldehyde + NAD(+) <=> 2 H(+) + NADH(2-) + acetate  (intracellular)
   Genes: MetaCyc_GH9Z_2260_MONOMER

18. Acetate:CoA ligase (AMP-forming), EC 6.2.1.1
   diphosphate(3-) + AMP + acetyl-CoA(4-) <=> CoA + acetate + ATP  (intracellular)
   Genes: Daes_0202 or Daes_0542 or Daes_0665 or MetaCyc_GH9Z_202_MONOMER or MetaCyc_GH9Z_674_MONOMER

19. Acetate:CoA ligase (ADP-forming), EC 6.2.1.13
   CoA + acetate + ATP <=> acetyl-CoA(4-) + ADP + phosphate  (intracellular)
   Genes: Daes_0202 or Daes_0542 or Daes_0665 or MetaCyc_GH9Z_3105_MONOMER

20. ATP:D-fructose-6-phosphate 1-phosphotransferase, EC 2.7.1.11
   H(+) + D-fructofuranose 1,6-bisphosphate(4-) + ADP <=> ATP + beta-D-fructofuranose 6-phosphate(2-)  (intracellular)
   Genes: Daes_0005 or Daes_0383 or Daes_1826 or Daes_3139 or MetaCyc_GH9Z_5_MONOMER or MetaCyc_GH9Z_386_MONOMER

21. D-Fructose-1,6-bisphosphate 1-phosphohydrolase, EC 3.1.3.11
   H2O + D-fructofuranose 1,6-bisphosphate(4-) <=> beta-D-fructofuranose 6-phosphate(2-) + phosphate  (intracellular)
   Genes: Daes_1826 or Daes_3139 or Daes_0005 or Daes_0383 or MetaCyc_GH9Z_1858_MONOMER or MetaCyc_GH9Z_2599_MONOMER or MetaCyc_GH9Z_3198_MONOMER

22. alpha-D-Glucose 6-phosphate ketol-isomerase, EC 5.3.1.9
   beta-D-fructofuranose 6-phosphate(2-) <=> alpha-D-glucose 6-phosphate(2-)  (intracellular)
   Genes: Daes_0284

23. alpha-D-Glucose 1-phosphate 1,6-phosphomutase, EC 5.4.2.10, 5.4.2.2, 5.4.2.5, 5.4.2.6, 5.4.2.8
   alpha-D-glucose 6-phosphate(2-) <=> alpha-D-glucose 1-phosphate(2-)  (intracellular)
   Genes: Daes_0189 or Daes_0973 or MetaCyc_GH9Z_189_MONOMER or MetaCyc_GH9Z_989_MONOMER

24. alpha-D-Glucose 6-phosphate ketol-isomerase, EC 5.1.3.15, 5.3.1.9
   alpha-D-glucose 6-phosphate(2-) <=> beta-D-glucose 6-phosphate(2-)  (intracellular)
   Genes: Daes_0284

25. D-glucose-6-phosphate aldose-ketose-isomerase, EC 5.3.1.9
   beta-D-fructofuranose 6-phosphate(2-) <=> beta-D-glucose 6-phosphate(2-)  (intracellular)
   Genes: Daes_0284 or MetaCyc_GH9Z_284_MONOMER

26. ATP:beta-D-glucose 6-phosphotransferase, EC 2.7.1.1, 2.7.1.2
   H(+) + beta-D-glucose 6-phosphate(2-) + ADP <=> beta-D-glucose + ATP  (intracellular)
   Genes: Daes_1428 or MetaCyc_GH9Z_1455_MONOMER

27. Polyphosphate:D-glucose 6-phosphotransferase, EC 2.7.1.63
   beta-D-glucose + an oligophosphate <=> an oligophosphate + beta-D-glucose 6-phosphate(2-)  (intracellular)
   Genes: Daes_1428

28. Polyphosphate:D-glucose 6-phosphotransferase, EC 2.7.1.63
   an oligophosphate + alpha-D-glucose <=> an oligophosphate + alpha-D-glucose 6-phosphate(2-)  (intracellular)
   Genes: Daes_1428

29. ATP:alpha-D-glucose 6-phosphotransferase, EC 2.7.1.1, 2.7.1.2
   H(+) + alpha-D-glucose 6-phosphate(2-) + ADP <=> ATP + alpha-D-glucose  (intracellular)
   Genes: Daes_1428

30. alpha-D-Glucose 6-phosphate phosphohydrolase, EC 3.1.3.9
   H2O + alpha-D-glucose 6-phosphate(2-) <=> phosphate + alpha-D-glucose  (intracellular)
   Genes: Daes_1428

31. ADP:D-glucose 6-phosphotransferase, EC 2.7.1.147
   H(+) + AMP + alpha-D-glucose 6-phosphate(2-) <=> ADP + alpha-D-glucose  (intracellular)
   Genes: Daes_1428

32. D-glucose 1-epimerase, EC 5.1.3.3
   beta-D-glucose <=> alpha-D-glucose  (intracellular)

33. ADP:D-glucose 6-phosphotransferase, EC 2.7.1.147
   H(+) + AMP + beta-D-glucose 6-phosphate(2-) <=> beta-D-glucose + ADP  (intracellular)
   Genes: Daes_1428

34. ADP:D-fructose-6-phosphate 1-phosphotransferase, EC 2.7.1.146
   H(+) + AMP + D-fructofuranose 1,6-bisphosphate(4-) <=> ADP + beta-D-fructofuranose 6-phosphate(2-)  (intracellular)
   Genes: Daes_0005 or Daes_0383 or Daes_1826 or Daes_3139

35. 3-phospho-D-glycerate 1,2-phosphomutase, EC 5.4.2.1, 5.4.2.4
   H(+) + 2,3-bisphosphonato-D-glycerate(5-) <=> 3-phosphonato-D-glyceroyl phosphate(4-)  (intracellular)
   Genes: MetaCyc_GH9Z_1964_MONOMER